Amino Acid Metabolism in an organism or community that the file does not name
Subsystem of iCTH736 (maranasgroup/iCTH669), a genome-scale metabolic model of an organism or community that the file does not name. It holds 4 reactions and 6 genes.
The model file names no subsystems; reactions are grouped by the subsystem or pathway that their identifiers have in BiGG, VMH, KEGG or MetaCyc, so a group may be only a fragment of its pathway.

1. LL-diaminopimelate aminotransferase (LDAPAT), EC 2.6.1.83
   LL 2 6 Diaminopimelate c + 2 Oxoglutarate c ⇌ L Glutamate c + H2O_c + H plus c + tetrahydrodipicolinate_c  (cytosol)
   Genes: CLO1313_RS03360_CDS_1
   Rhea 23988, 23989, 23990, 23991; KEGG R07613; MetaNetX MNXR33992

2. Ornithine transacetylase (ORNTAC), EC 2.3.1.35
   N Acetylornithine c + L Glutamate c ⇌ N Acetyl L glutamate c + Ornithine_c  (cytosol)
   Genes: CLO1313_RS10900_CDS_1
   Rhea 15349, 15350, 15351, 15352; KEGG R02282; MetaNetX MNXR33559

3. 3-methylmalate hydratase (CITCIb), EC 4.2.1.35
   Citraconate_c + H2O_c ⇌ D erythro 3 Methylmalate c  (cytosol)
   Genes: CLO1313_RS14655_CDS_1 or CLO1313_RS14650_CDS_1
   KEGG R03898; MetaNetX MNXR15483

4. Citramalate synthase (CITMS), EC 2.3.1.182
   Acetyl CoA c + H2O_c + Pyruvate_c → Citramalate_c + CoA_c + H plus c  (cytosol)
   Genes: CLO1313_RS04395_CDS_1 or CLO1313_RS00545_CDS_1
   KEGG R07399